One subsystem of Path2Models BMID000000141720, a genome-scale metabolic model of Pseudoalteromonas atlantica (strain T6c / ATCC BAA-1087): 16 reactions and 18 genes.
The model assigns no subsystems; reactions are grouped by the KEGG pathway of their KEGG reaction, so a group may be only a fragment of its pathway. Arrows are two-way because the pipeline did not curate directions.

1. Biotinyl-5'-AMP:apo-[carboxylase] ligase (AMP-forming), EC 6.3.4.10, 6.3.4.11, 6.3.4.15, 6.3.4.9
   H(+) + AMP + Holo-[carboxylase] <=> biotinyl-5'-AMP + Apo-[carboxylase]  (intracellular)
   Genes: Patl_3998
   KEGG R05145

2. biotin:CoA ligase (AMP-forming), EC 6.2.1.11, 6.3.4.10, 6.3.4.11, 6.3.4.15, 6.3.4.9
   H(+) + ATP + biotin <=> diphosphate(3-) + biotinyl-5'-AMP  (intracellular)
   Genes: Patl_3998
   KEGG R01074

3. 6-Carboxyhyxanoate:CoA ligase (AMP-forming), EC 6.2.1.14
   diphosphate(3-) + AMP + pimeloyl-CoA(5-) <=> CoA + pimelate(2-) + ATP  (intracellular)
   Genes: MetaCyc_GHGT_2603_MONOMER
   KEGG R03209

4. 7,8-Diaminononanoate:carbon-dioxide cyclo-ligase, EC 6.3.3.3
   3 H(+) + dethiobiotin(1-) + ADP + phosphate <=> 7,8-diaminononanoate cation + CO(2) + ATP  (intracellular)
   Genes: Patl_2554 or MetaCyc_GHGT_2601_MONOMER
   KEGG R03182

5. 6-Carboxyhexanoyl-CoA:L-alanine C-carboxyhexanoyltransferase (decarboxylating), EC 2.3.1.47
   H(+) + L-alanine zwitterion + pimeloyl-CoA(5-) <=> 8-amino-7-oxononanoic acid zwitterion + CoA + CO(2)  (intracellular)
   Genes: Patl_2556 or MetaCyc_GHGT_2603_MONOMER
   KEGG R03210

6. S-Adenosyl-L-methionine:8-amino-7-oxononanoate aminotransferase, EC 2.6.1.62
   8-amino-7-oxononanoic acid zwitterion + S-adenosyl-L-methionine <=> 7,8-diaminononanoate cation + S-adenosyl-4-methylthio-2-oxobutanoate  (intracellular)
   Genes: Patl_2558 or MetaCyc_GHGT_2605_MONOMER
   KEGG R03231

7. RXN-11484.c, EC 2.3.1.47
   8-amino-7-oxononanoic acid zwitterion + CO(2) + holo-[acyl-carrier protein] <=> Pimelyl-[acyl-carrier protein] + L-alanine zwitterion  (intracellular)
   Genes: Patl_2556
   KEGG R10124

8. pimelyl-[acyl-carrier protein] methyl ester hydrolase, EC 3.1.1.85
   Pimelyl-[acyl-carrier protein] + methanol <=> Pimelyl-[acyl-carrier protein] methyl ester + H2O  (intracellular)
   Genes: Patl_4230
   KEGG R09725

9. glutaryl-[acp]-methyl-ester:malonyl-[acyl-carrier protein] C-acyltransferase (decarboxylating), EC 2.3.1.179, 2.3.1.41
   CO(2) + holo-[acyl-carrier protein] + 3-Ketopimeloyl-[acp] methyl ester <=> carboxyacetyl-[acyl-carrier protein] + Glutaryl-[acp] methyl ester  (intracellular)
   Genes: Patl_3383 or Patl_2120
   KEGG R10119

10. S-adenosyl-L-methionine:malonyl-CoA O-methyltransferase, EC 2.1.1.197
   H(+) + S-adenosyl-L-homocysteine + Malonyl-[acp] methyl ester <=> S-adenosyl-L-methionine + carboxyacetyl-[acyl-carrier protein]  (intracellular)
   Genes: Patl_2555
   KEGG R09543

11. dethiobiotin:sulfur sulfurtransferase, EC 2.8.1.6
   2 H(+) + dethiobiotin(1-) + 2 S-adenosyl-L-methionine + 2 e(-) + a sulfur acceptor <=> biotin + 2 5'-deoxyadenosine + 2 L-methionine zwitterion  (intracellular)
   Genes: Patl_2557
   KEGG R01078

12. malonyl-[acyl-carrier protein]-methyl-ester:malonyl-[acyl-carrier protein] C-acyltransferase, EC 2.3.1.179, 2.3.1.41
   CO(2) + holo-[acyl-carrier protein] + 3-Ketoglutaryl-[acp] methyl ester <=> carboxyacetyl-[acyl-carrier protein] + Malonyl-[acp] methyl ester  (intracellular)
   Genes: Patl_3383 or Patl_2120
   KEGG R10115

13. 3-hydroxyglutaryl-[acp]-methyl-ester:NADP+ oxidoreductase, EC 1.1.1.100
   H(+) + NADPH + 3-Ketoglutaryl-[acp] methyl ester <=> NADP(+) + 3-Hydroxyglutaryl-[acp] methyl ester  (intracellular)
   Genes: Patl_0769 or Patl_0952 or Patl_2122 or Patl_3071 or Patl_4046
   KEGG R10116

14. 3-hydroxyglutaryl-[acp]-methyl-ester hydro-lyase, EC 4.2.1.59
   H2O + Enoylglutaryl-[acp] methyl ester <=> 3-Hydroxyglutaryl-[acp] methyl ester  (intracellular)
   Genes: Patl_1260
   KEGG R10117

15. 3-hydroxypimeloyl-[acp]-methyl-ester:NADP+ oxidoreductase, EC 1.1.1.100
   H(+) + NADPH + 3-Ketopimeloyl-[acp] methyl ester <=> NADP(+) + 3-Hydroxypimeloyl-[acp] methyl ester  (intracellular)
   Genes: Patl_0769 or Patl_0952 or Patl_2122 or Patl_3071 or Patl_4046
   KEGG R10120

16. 3-hydroxypimeloyl-[acp]-methyl-ester hydro-lyase, EC 4.2.1.59
   H2O + Enoylpimeloyl-[acp] methyl ester <=> 3-Hydroxypimeloyl-[acp] methyl ester  (intracellular)
   Genes: Patl_1260
   KEGG R10121

Subsystem: Biotin metabolism